Nucleotide interconversion in Lachnoanaerobaculum saburreum DNF00896
Subsystem of AGORA2 Lachnoanaerobaculum saburreum DNF00896, a genome-scale metabolic model of Lachnoanaerobaculum saburreum DNF00896, version 2.01. It holds 40 reactions and 24 genes.
Reactions are grouped by the subsystem they have in other AGORA2 strains.

- AMP + ATP <-> 2 ADP in the cytoplasm. Adenylate Kinase (EC 2.7.4.3), encoded by HMPREF1866_RS00260. Rhea 12976; KEGG R00127; MetaNetX MNXR95450.
- ADPribose + H2O -> AMP + 2 H+ + alpha-D-Ribose 5-phosphate in the cytoplasm. ADPribose Diphosphatase (EC 3.6.1.13), encoded by HMPREF1866_RS12780 or HMPREF1866_RS09555. MetaNetX MNXR95480.
- L-aspartate + GTP + IMP -> N6-(1,2-Dicarboxyethyl)-AMP + GDP + 2 H+ + phosphate in the cytoplasm. Adenylosuccinate Synthase (EC 6.3.4.4), encoded by HMPREF1866_RS10740. Rhea 15756; KEGG R01135; MetaNetX MNXR95495.
- H2O + adenosine 3,5-bismonophosphate(4-) -> AMP + phosphate in the cytoplasm. 3, 5-Bisphosphate Nucleotidase (EC 3.1.3.7, 3.1.3.97), no gene assigned. Rhea 10043; KEGG R00188; MetaNetX MNXR96321.
- ATP + Cytidine -> ADP + CMP + H+ in the cytoplasm. ATPcytidine 5-Phosphotransferase (EC 2.7.1.213, 2.7.1.48), encoded by HMPREF1866_RS06740. Rhea 24677; KEGG R00513; MetaNetX MNXR97041.
- Cytidine + GTP -> CMP + GDP + H+ in the cytoplasm. cytidine kinase (GTP) (EC 2.7.1.213, 2.7.1.48), encoded by HMPREF1866_RS06740. Rhea 28165; KEGG R00517; MetaNetX MNXR97042.
- Cytidine + ITP(3-) -> CMP + H+ + IDP(3-) in the cytoplasm. ITPcytidine 5-phosphotransferase (EC 2.7.4.14), encoded by HMPREF1866_RS12365 or HMPREF1866_RS10075 or HMPREF1866_RS03715. MetaNetX MNXR73711.
- ATP + CMP <-> ADP + CDP in the cytoplasm. Cytidylate Kinase (CMP) (EC 2.7.4.14, 2.7.4.25), encoded by HMPREF1866_RS03715 or HMPREF1866_RS12365 or HMPREF1866_RS10075. Rhea 11603; KEGG R00512; MetaNetX MNXR97047.
- ATP + CDP <-> ADP + CTP in the cytoplasm. Nucleoside-Diphosphate Kinase (ATP:CDP) (EC 2.7.4.6), no gene assigned. Rhea 25240; KEGG R00570; MetaNetX MNXR101936.
- CTP + Reduced thioredoxin -> dCTP + H2O + Oxidized thioredoxin in the cytoplasm. ribonucleoside-triphosphate reductase (CTP) (EC 1.17.4.2), encoded by HMPREF1866_RS06095. KEGG R02022; MetaNetX MNXR104076.
- ATP + dCMP <-> ADP + dCDP in the cytoplasm. Cytidylate Kinase (dCMP) (EC 2.7.4.13, 2.7.4.14, 2.7.4.25), encoded by HMPREF1866_RS03715 or HMPREF1866_RS12365 or HMPREF1866_RS10075. Rhea 25097; KEGG R01665; MetaNetX MNXR97053.
- ATP + dGMP <-> ADP + dGDP in the cytoplasm. Deoxyguanylate Kinase (dGMP:ATP) (EC 2.7.4.12, 2.7.4.13, 2.7.4.8), encoded by HMPREF1866_RS12555 or HMPREF1866_RS11030. Rhea 12700; KEGG R02090; MetaNetX MNXR97320.
- ATP + dTMP -> ADP + dTDP in the cytoplasm. DTMP Kinase (EC 2.7.4.12, 2.7.4.13, 2.7.4.9), no gene assigned. Rhea 13520; KEGG R02094; MetaNetX MNXR97804.
- ATP + dTDP <-> ADP + dTTP in the cytoplasm. Nucleoside-Diphosphate Kinase (ATP:dTDP) (EC 2.7.4.6), no gene assigned. Rhea 27685; KEGG R02093; MetaNetX MNXR101937.
- Deoxyuridine + phosphate <-> 2-Deoxy-D-ribose 1-phosphate + uracil in the cytoplasm. Deoxyuridine Phosphorylase (EC 2.4.2.1, 2.4.2.2, 2.4.2.3, 2.4.2.4), encoded by HMPREF1866_RS09025 or HMPREF1866_RS09975. Rhea 22827; KEGG R02484; MetaNetX MNXR97818.
- H2O + IMP + NAD+ -> H+ + NADH + Xanthosine 5-phosphate in the cytoplasm. IMP Dehydrogenase (EC 1.1.1.205), encoded by HMPREF1866_RS00700. Rhea 11711; KEGG R01130; MetaNetX MNXR100830.
- ATP + L-glutamine + H2O + Xanthosine 5-phosphate -> AMP + L-glutamate + GMP + 2 H+ + Diphosphate in the cytoplasm. GMP Synthase (EC 6.3.5.2), encoded by HMPREF1866_RS02015. Rhea 11683; KEGG R01231; MetaNetX MNXR100384.
- ATP + GMP <-> ADP + GDP in the cytoplasm. Guanylate Kinase (GMP:ATP) (EC 2.7.4.8), encoded by HMPREF1866_RS12555 or HMPREF1866_RS11030. Rhea 20783; KEGG R00332; MetaNetX MNXR100144.
- dATP + GMP <-> dADP + GDP in the cytoplasm. guanylate kinase (GMPdATP) (EC 2.7.4.8), encoded by HMPREF1866_RS11030 or HMPREF1866_RS12555. MetaNetX MNXR69139.
- ATP + dAMP(2-) <-> ADP + dADP in the cytoplasm. ATP:AMP Phosphotransferase Ec:2.7.4.11, encoded by HMPREF1866_RS00260. MetaNetX MNXR68634.
- GMP + H2O -> Guanosine + phosphate in the cytoplasm. 5-Nucleotidase (GMP) (EC 3.1.3.5), encoded by HMPREF1866_RS02765. Rhea 27717; KEGG R01227; MetaNetX MNXR100381.
- H2O + Xanthosine 5-phosphate -> phosphate + xanthosine in the cytoplasm. 5-Nucleotidase (XMP) (EC 3.1.3.5), encoded by HMPREF1866_RS02765. Rhea 28533; KEGG R02719; MetaNetX MNXR102029.
- phosphate + xanthosine <-> alpha-D-Ribose 1-phosphate + Xanthine in the cytoplasm. Purine-Nucleoside Phosphorylase (Xanthosine) (EC 2.4.2.-, 2.4.2.1), encoded by HMPREF1866_RS09975 or HMPREF1866_RS09025. Rhea 27641; KEGG R02297; MetaNetX MNXR103349.
- Adenosine + phosphate <-> Adenine + alpha-D-Ribose 1-phosphate in the cytoplasm. Purine-Nucleoside Phosphorylase (Adenosine) (EC 2.4.2.1), encoded by HMPREF1866_RS09025 or HMPREF1866_RS09975. Rhea 27645; KEGG R01561; MetaNetX MNXR103343.
- Adenine + H2O + H+ -> Hypoxanthine + Ammonium in the cytoplasm. adenine deaminase (EC 3.5.4.2), encoded by HMPREF1866_RS00520. Rhea 23691; KEGG R01244; MetaNetX MNXR95443.
- H2O + Hypoxanthine + NAD+ -> H+ + NADH + Xanthine in the cytoplasm. hypoxanthine dehydrogenase (EC 1.17.1.4), encoded by HMPREF1866_RS00535 or HMPREF1866_RS10880 or HMPREF1866_RS00530 or HMPREF1866_RS00525 or HMPREF1866_RS10880. Rhea 24673; KEGG R01768; MetaNetX MNXR100747.
- ATP + GDP <-> ADP + GTP in the cytoplasm. Nucleoside-Diphosphate Kinase (ATP:GDP) (EC 2.7.4.6), no gene assigned. Rhea 27689; KEGG R00330; MetaNetX MNXR96119.
- ATP + UDP <-> ADP + UTP in the cytoplasm. Nucleoside-Diphosphate Kinase (ATP:UDP) (EC 2.7.4.6), no gene assigned. Rhea 25101; KEGG R00156; MetaNetX MNXR101935.
- Cytidine + UTP -> CMP + H+ + UDP in the cytoplasm. UTPcytidine 5-phosphotransferase (EC 2.7.1.48), encoded by HMPREF1866_RS06740. MetaNetX MNXR73672.
- Reduced thioredoxin + UTP -> dUTP + H2O + Oxidized thioredoxin in the cytoplasm. ribonucleoside-triphosphate reductase (UTP) (EC 1.17.4.2), encoded by HMPREF1866_RS06095. KEGG R02023; MetaNetX MNXR104079.
- dAMP(2-) + H2O -> 2-deoxyadenosine + phosphate in the cytoplasm. 5-Nucleotidase (dAMP) (EC 3.1.3.5, 3.1.3.89), encoded by HMPREF1866_RS02765. Rhea 29374; KEGG R02088; MetaNetX MNXR102036.
- 2-deoxyadenosine + H2O + H+ -> Deoxyinosine + Ammonium in the cytoplasm. Deoxyadenosine Deaminase (EC 3.5.4.4), encoded by HMPREF1866_RS09015. Rhea 28193; KEGG R02556; MetaNetX MNXR97076.
- AMP + H2O -> Adenosine + phosphate in the cytoplasm. 5-Nucleotidase (AMP) (EC 3.1.3.5), encoded by HMPREF1866_RS02765. Rhea 29378; KEGG R00183; MetaNetX MNXR102037.
- dGMP + H2O -> Deoxyguanosine + phosphate in the cytoplasm. 5-Nucleotidase (dGMP) (EC 3.1.3.5, 3.1.3.89), encoded by HMPREF1866_RS02765. Rhea 29382; KEGG R01968; MetaNetX MNXR102038.
- H2O + Guanosine 3,5-bis(diphosphate) -> GDP + Diphosphate in the cytoplasm. guanosine-3,5-bis(diphosphate) 3-diphosphatase (EC 3.1.7.2), encoded by HMPREF1866_RS02620. MetaNetX MNXR69771.
- ATP + Reduced thioredoxin -> dATP + H2O + Oxidized thioredoxin in the cytoplasm. ribonucleoside-triphosphate reductase (ATP) (EC 1.17.4.2), encoded by HMPREF1866_RS06095. KEGG R02014; MetaNetX MNXR104070.
- GTP + Reduced thioredoxin -> dGTP + H2O + Oxidized thioredoxin in the cytoplasm. ribonucleoside-triphosphate reductase (GTP) (EC 1.17.4.2), encoded by HMPREF1866_RS06095. KEGG R02020; MetaNetX MNXR104073.
- dGTP + H2O -> Deoxyguanosine + triphosphate(5-) in the cytoplasm. Nucleoside triphosphate tripolyhydrolase (EC 3.1.5.1), encoded by HMPREF1866_RS08640. MetaNetX MNXR69563.
- AMP + triphosphate(5-) <-> ADP + Diphosphate in the cytoplasm. adenylate kinase (Inorganic triphosphate) (EC 2.7.4.3), encoded by HMPREF1866_RS00260. MetaNetX MNXR480.
- ATP + UMP <-> ADP + UDP in the cytoplasm. UMP Kinase (EC 2.7.4.14, 2.7.4.22, 2.7.4.4), no gene assigned. KEGG R00158; MetaNetX MNXR105118.

Genes: HMPREF1866_RS00520, HMPREF1866_RS00260, HMPREF1866_RS12780, HMPREF1866_RS09555, HMPREF1866_RS10740, HMPREF1866_RS06740, HMPREF1866_RS12365, HMPREF1866_RS10075, HMPREF1866_RS03715, HMPREF1866_RS09015, HMPREF1866_RS12555, HMPREF1866_RS11030, HMPREF1866_RS09025, HMPREF1866_RS09975, HMPREF1866_RS02015, HMPREF1866_RS00535, HMPREF1866_RS10880, HMPREF1866_RS00530, HMPREF1866_RS00525, HMPREF1866_RS00700, HMPREF1866_RS02765, HMPREF1866_RS08640, HMPREF1866_RS02620, HMPREF1866_RS06095